A KEGG organism pathway
Organism: Anabaena sp. 90 (Prokaryotes > Bacteria > Cyanobacteriota > Anabaena)
Derived from the reference map by orthology, which does not show that the pathway is active here.
Only part of this genome's gene assignments is listed here.

## Genes
- ANA_C12456: CheB methylesterase [K03412; EC 3.1.1.61, 3.5.1.44]
- ANA_C12457: CheR methyltransferase with PAS sensor [K13924; EC 2.1.1.80, 3.1.1.61]

Name of this pathway: Bacterial chemotaxis - Anabaena sp. 90
KEGG pathway anb02030
Class: Cellular Processes > Cell motility

Chemotaxis is the process by which cells sense chemical gradients in their environment and then move towards more favorable conditions. In chemotaxis, events at the receptors control autophosphorylation of the CheA histidine kinase, and the phosphohistidine is the substrate for the response regulator CheY, which catalyzes the transfer of the phosphoryl group to a conserved aspartate. The resulting CheY-P can interact with the switch mechanism in the motor. This interaction causes a change in behavior, such as in direction or speed of rotation of flagella.
